bin6.mdl (vicru93/Community-scale-metabolic-modelling-in-AD): Alternate Carbon Metabolism
Organism: an organism or community that the file does not name
11 reactions and 19 genes.
The model file names no subsystems; reactions are grouped by the subsystem or pathway that their identifiers have in BiGG, VMH, KEGG or MetaCyc, so a group may be only a fragment of its pathway.

- H2O + LACT <-> D-Glucose + Galactose in the cytosol. Lactose galactohydrolase (EC 3.2.1.23, 3.2.1.108), encoded by bin6.fa_assembly.RAST.CDS.911_mRNA and bin6.fa_assembly.RAST.CDS.911. Rhea 10079, 28662; KEGG R01100, R06114; MetaNetX MNXR101000.
- H2O + Maltopentaose <-> D-Glucose + Maltotetraose in the cytosol. Maltodextrin glucosidase (maltopentaose), encoded by bin6.fa_assembly.RAST.CDS.1804_mRNA and bin6.fa_assembly.RAST.CDS.1804. MetaNetX MNXR140393, MNXR138616.
- H2O + Maltohexaose <-> D-Glucose + Maltopentaose in the cytosol. Maltodextrin glucosidase (maltohexaose), encoded by bin6.fa_assembly.RAST.CDS.1804_mRNA and bin6.fa_assembly.RAST.CDS.1804. MetaNetX MNXR140394, MNXR138617.
- H2O + Maltotetraose <-> D-Glucose + Amylotriose in the cytosol. Maltodextrin glucosidase (maltotetraose), encoded by bin6.fa_assembly.RAST.CDS.540 and bin6.fa_assembly.RAST.CDS.540_mRNA. MetaNetX MNXR142333, MNXR140105.
- D-Glucose <-> D-Fructose in the cytosol. D-glucose aldose-ketose-isomerase (EC 5.3.1.5), encoded by bin6.fa_assembly.RAST.CDS.1378. KEGG R00307; MetaNetX MNXR138924.
- ATP + D-Fructose -> ADP + H+ + D-fructose-6-phosphate in the cytosol. ATP:D-fructose 6-phosphotransferase (EC 2.7.1.4, 2.7.1.1), encoded by bin6.fa_assembly.RAST.CDS.1898_mRNA and bin6.fa_assembly.RAST.CDS.1898. Rhea 16128; KEGG R00760; MetaNetX MNXR138514.
- H2O + Maltoheptaose <-> D-Glucose + Maltohexaose in the cytosol. Maltodextrin glucosidase (maltoheptaose), encoded by bin6.fa_assembly.RAST.CDS.540 and bin6.fa_assembly.RAST.CDS.540_mRNA. MetaNetX MNXR138618.
- Maltose + Maltohexaose <-> D-Glucose + Maltoheptaose in the cytosol. Amylomaltase (maltohexaose) (EC 2.4.1.25), encoded by bin6.fa_assembly.RAST.CDS.1853 and bin6.fa_assembly.RAST.CDS.1853_mRNA. MetaNetX MNXR138050.
- Phosphate + Maltohexaose <-> Glucose-1-phosphate + Maltopentaose in the cytosol. Maltodextrin phosphorylase (maltohexaose), encoded by bin6.fa_assembly.RAST.CDS.82 and bin6.fa_assembly.RAST.CDS.82_mRNA. MetaNetX MNXR138620, MNXR140397.
- Phosphate + Maltopentaose <-> Glucose-1-phosphate + Maltotetraose in the cytosol. Maltodextrin phosphorylase (maltopentaose), encoded by bin6.fa_assembly.RAST.CDS.82 and bin6.fa_assembly.RAST.CDS.82_mRNA. MetaNetX MNXR138619, MNXR140396.
- H2O + Glycerone-phosphate -> Phosphate + Glycerone in the cytosol. Glycerone phosphate phosphohydrolase (alkaline optimum) (EC 3.1.3.1, 3.1.3.2), encoded by bin6.fa_assembly.RAST.CDS.244_mRNA and bin6.fa_assembly.RAST.CDS.1289_mRNA and bin6.fa_assembly.RAST.CDS.1289 and bin6.fa_assembly.RAST.CDS.1274 and bin6.fa_assembly.RAST.CDS.1274_mRNA and bin6.fa_assembly.RAST.CDS.244. Rhea 51731, 51729; KEGG R01010; MetaNetX MNXR95764.

Genes: bin6.fa_assembly.RAST.CDS.1804_mRNA, bin6.fa_assembly.RAST.CDS.1804, bin6.fa_assembly.RAST.CDS.911_mRNA, bin6.fa_assembly.RAST.CDS.911, bin6.fa_assembly.RAST.CDS.82, bin6.fa_assembly.RAST.CDS.82_mRNA, bin6.fa_assembly.RAST.CDS.1898_mRNA, bin6.fa_assembly.RAST.CDS.1898, bin6.fa_assembly.RAST.CDS.540, bin6.fa_assembly.RAST.CDS.540_mRNA, bin6.fa_assembly.RAST.CDS.1378, bin6.fa_assembly.RAST.CDS.244_mRNA, bin6.fa_assembly.RAST.CDS.1289_mRNA, bin6.fa_assembly.RAST.CDS.1289, bin6.fa_assembly.RAST.CDS.1274, bin6.fa_assembly.RAST.CDS.1274_mRNA, bin6.fa_assembly.RAST.CDS.244, bin6.fa_assembly.RAST.CDS.1853, bin6.fa_assembly.RAST.CDS.1853_mRNA